One subsystem of Nostoc-punctiforme (paromita98/RECONSTRUCTION-OF-GENOME-SCALE-METABOLIC-MODEL), a genome-scale metabolic model of Nostoc punctiforme: 3 reactions and 3 genes.

reaction | equation | compartment | EC | gene rule | PMID
3-oxoadipate:NAD+ oxidoreductase | H+ + NADH + Maleylacetate -> NAD + 3-Oxoadipate | cytosol | 1.3.1.32 | NC_010628_1_1438454_1439893 or NC_010628_1_5750483_5749086 or NC_010628_1_6551377_6552798 | -
3-oxoadipate:NADP+ oxidoreductase | H+ + NADPH + Maleylacetate -> NADP + 3-Oxoadipate | cytosol | 1.3.1.32 | NC_010628_1_1438454_1439893 or NC_010628_1_5750483_5749086 or NC_010628_1_6551377_6552798 | -
maleylacetate reductase | H+ + NADH + 5-Methylmaleylacetate -> NAD + 2-Methyl-3-oxoadipate | cytosol | 1.3.1.32 | NC_010628_1_1438454_1439893 or NC_010628_1_5750483_5749086 or NC_010628_1_6551377_6552798 | -

Subsystem: 4-sulfocatechol degradation